KBase model GCF_000183725.1: Galactose metabolism
Organism: Sulfuricurvum kujiense DSM 16994
3 reactions and 4 genes.
The model file names no subsystems; reactions are grouped by the subsystem or pathway that their identifiers have in BiGG, VMH, KEGG or MetaCyc, so a group may be only a fragment of its pathway.

- ATP + D-Tagatose 6-phosphate ⇌ ADP + H+ + D-Tagatose 1,6-biphosphate in the cytosol. ATP:D-tagatose-6-phosphate 1-phosphotransferase (EC 2.7.1.11, 2.7.1.144, 2.7.1.56), encoded by SULKU_RS09435.
- UDP-glucose ⇌ UDP-galactose in the cytosol. UDPglucose 4-epimerase (EC 5.1.3.2), encoded by SULKU_RS10665 and SULKU_RS12055.
- UTP + D-Galactose 1-phosphate ⇌ PPi + UDP-galactose in the cytosol. UTP:alpha-D-galactose-1-phosphate uridylyltransferase (EC 2.7.7.10), encoded by SULKU_RS06390.

Genes: SULKU_RS09435, SULKU_RS10665, SULKU_RS12055, SULKU_RS06390